Model Exported from COBRA Toolbox (sybirg/S12_gem): L-histidine degradation III
Organism: an organism or community that the file does not name
4 reactions and 4 genes.

1. histidase
   L-histidine => ammonium + urocanate  (unknownCompartment1)
   Genes: RPPX_RS11360

2. urocanase
   urocanate + H2O => 4-imidazolone-5-propanoate  (unknownCompartment1)
   Genes: RPPX_RS11355

3. imidazolone-5-propionate hydrolase;imidazole propionase;imidazolonepropionase
   4-imidazolone-5-propanoate + H2O => N-formimino-L-glutamate  (unknownCompartment1)
   Genes: RPPX_RS11370
   Evidence: PMID 16990261

4. methenyl tetrahydrofolate cyclohydrolase;methenyltetrahydrofolate cyclohydrolase;5,10-methenyltetrahydrofolate 5-hydrolase (decyclizing);5,10-methenyl-tetrahydropteroyl-[gamma-Glu] 5-hydrolase (decyclizing)
   5-10-METHENYL-THF-GLU-N + H2O <=> FORMYL-THF-GLU-N + H+  (unknownCompartment1)
   Genes: RPPX_RS18685

Genes: RPPX_RS11370, RPPX_RS11360, RPPX_RS11355, RPPX_RS18685